Cardiolipin Biosynthesis CL(8:0/10:0/i-15:0/22:0) (SMP0306661)

Organism: Mus musculus
Category: Metabolite Pathway / Metabolic

Description
Cardiolipin (CL) is an important component of the inner mitochondrial membrane where it constitutes about 20% of the total lipid composition. It is essential for the optimal function of numerous enzymes that are involved in mitochondrial energy metabolism (Wikipedia). Cardiolipin biosynthesis occurs mainly in the mitochondria, but there also exists an alternative synthesis route for CDP-diacylglycerol that takes place in the endoplasmic reticulum. This second route may supplement this pathway. All membrane-localized enzymes are coloured dark green in the image. First, dihydroxyacetone phosphate (or glycerone phosphate) from glycolysis is used by the cytosolic enzyme glycerol-3-phosphate dehydrogenase [NAD(+)] to synthesize sn-glycerol 3-phosphate. Second, the mitochondrial outer membrane enzyme glycerol-3-phosphate acyltransferase esterifies an acyl-group to the sn-1 position of sn-glycerol 3-phosphate to form 1-acyl-sn-glycerol 3-phosphate (lysophosphatidic acid or LPA). Third, the enzyme 1-acyl-sn-glycerol-3-phosphate acyltransferase converts LPA into phosphatidic acid (PA or 1,2-diacyl-sn-glycerol 3-phosphate) by esterifying an acyl-group to the sn-2 position of the glycerol backbone. PA is then transferred to the inner mitochondrial membrane to continue cardiolipin synthesis. Fourth, magnesium-dependent phosphatidate cytidylyltransferase catalyzes the conversion of PA into CDP-diacylglycerol. Fifth, CDP-diacylglycerol--glycerol-3-phosphate 3-phosphatidyltransferase synthesizes phosphatidylglycerophosphate (PGP). Sixth, phosphatidylglycerophosphatase and protein-tyrosine phosphatase dephosphorylates PGP to form phosphatidylglycerol (PG). Last, cardiolipin synthase catalyzes the synthesis of cardiolipin by transferring a phosphatidyl group from a second CDP-diacylglycerol to PG. It requires a divalent metal cation cofactor.

References
PMID 3027100, PMID 3755721, PMID 3015943, PMID 1721057, PMID 16682971, PMID 16141072